A KEGG organism pathway
Organism: Colwellia sp. Arc7-635 (Prokaryotes > Bacteria > other Gammaproteobacteria > Colwellia)
Genes are placed on KEGG's reference pathway by orthology. The organism may not use every step.

Reaction sequence 1
Step 1: 3-Methyl-2-oxobutanoic acid + Acetyl-CoA => alpha-Isopropylmalate. alpha-Isopropylmalate + CoA <=> Acetyl-CoA + 3-Methyl-2-oxobutanoic acid + H2O (R01213, EC 2.3.3.13). Catalysed by 2-isopropylmalate synthase: EKO29_15345.
Step 2: alpha-Isopropylmalate <=> (2R,3S)-3-Isopropylmalate. alpha-Isopropylmalate <=> 2-Isopropylmaleate + H2O (R03968, EC 4.2.1.33). Catalysed by 3-isopropylmalate/(R)-2-methylmalate dehydratase large subunit: leuC (EKO29_15355); 3-isopropylmalate/(R)-2-methylmalate dehydratase small subunit: leuD (EKO29_15360). Then: (2R,3S)-3-Isopropylmalate <=> 2-Isopropylmaleate + H2O (R04001, EC 4.2.1.33). Catalysed by 3-isopropylmalate/(R)-2-methylmalate dehydratase large subunit: leuC; 3-isopropylmalate/(R)-2-methylmalate dehydratase small subunit: leuD.
Step 3: (2R,3S)-3-Isopropylmalate => 4-Methyl-2-oxopentanoate. (2R,3S)-3-Isopropylmalate + NAD+ <=> (2S)-2-Isopropyl-3-oxosuccinate + NADH + H+ (R04426, EC 1.1.1.85). Catalysed by 3-isopropylmalate dehydrogenase: leuB (EKO29_15350). Then: 4-Methyl-2-oxopentanoate + CO2 <=> (2S)-2-Isopropyl-3-oxosuccinate (R01652). Non-enzymatic.

Reaction sequence 2 (genes listed for only part of it)
Step 1: Pyruvate => (S)-2-Acetolactate. (S)-2-Acetolactate + CO2 <=> 2 Pyruvate (R00226, EC 2.2.1.6). Catalysed by acetolactate synthase I/II/III large subunit: EKO29_19685; acetolactate synthase I/III small subunit: ilvN (EKO29_07550); acetolactate synthase II small subunit: EKO29_19680.
Step 2: (S)-2-Acetolactate <=> 3-Hydroxy-3-methyl-2-oxobutanoic acid (R05071, EC 1.1.1.86). Catalysed by ketol-acid reductoisomerase: EKO29_19700.
Step 3: 3-Hydroxy-3-methyl-2-oxobutanoic acid <=> (R)-2,3-Dihydroxy-3-methylbutanoate. (R)-2,3-Dihydroxy-3-methylbutanoate + NADP+ <=> 3-Hydroxy-3-methyl-2-oxobutanoic acid + NADPH + H+ (R04440, EC 1.1.1.86). Catalysed by ketol-acid reductoisomerase: EKO29_19700.
Alternative to steps 2-3: (S)-2-Acetolactate => (R)-2,3-Dihydroxy-3-methylbutanoate. (R)-2,3-Dihydroxy-3-methylbutanoate + NADP+ <=> (S)-2-Acetolactate + NADPH + H+ (R04439, EC 1.1.1.86). Catalysed by ketol-acid reductoisomerase: EKO29_19700.
Step 4: (R)-2,3-Dihydroxy-3-methylbutanoate => 3-Methyl-2-oxobutanoic acid. Reaction R04441. No gene is listed for this step.
Step 5: 3-Methyl-2-oxobutanoic acid => L-Valine. L-Valine + 2-Oxoglutarate <=> 3-Methyl-2-oxobutanoic acid + L-Glutamate (R01214, EC 2.6.1.42). Catalysed by branched-chain amino acid aminotransferase: EKO29_19675.
Step 6: New starting compound: 2-Oxobutanoate => (S)-2-Aceto-2-hydroxybutanoate. Pyruvate + 2-Oxobutanoate <=> (S)-2-Aceto-2-hydroxybutanoate + CO2 (R08648, EC 2.2.1.6). Catalysed by acetolactate synthase I/II/III large subunit: EKO29_19685; acetolactate synthase I/III small subunit: ilvN; acetolactate synthase II small subunit: EKO29_19680.
Step 7: (S)-2-Aceto-2-hydroxybutanoate <=> (R)-3-Hydroxy-3-methyl-2-oxopentanoate (R05069, EC 1.1.1.86). Catalysed by ketol-acid reductoisomerase: EKO29_19700.
Step 8: (R)-3-Hydroxy-3-methyl-2-oxopentanoate <=> (R)-2,3-Dihydroxy-3-methylpentanoate. (R)-2,3-Dihydroxy-3-methylpentanoate + NADP+ <=> (R)-3-Hydroxy-3-methyl-2-oxopentanoate + NADPH + H+ (R05068, EC 1.1.1.86). Catalysed by ketol-acid reductoisomerase: EKO29_19700.
Step 9: (R)-2,3-Dihydroxy-3-methylpentanoate => (S)-3-Methyl-2-oxopentanoic acid. Reaction R05070. No gene is listed for this step.
Step 10: (S)-3-Methyl-2-oxopentanoic acid => L-Isoleucine. L-Isoleucine + 2-Oxoglutarate <=> (S)-3-Methyl-2-oxopentanoic acid + L-Glutamate (R02199, EC 2.6.1.42). Catalysed by branched-chain amino acid aminotransferase: EKO29_19675.

Reaction sequence 3 (genes listed for only part of it)
Step 1: Pyruvate => (R)-2-Methylmalate. Reaction R07399. No gene is listed for this step.
Step 2: (R)-2-Methylmalate => 2-Methylmaleate. (R)-2-Methylmalate <=> 2-Methylmaleate + H2O (R03896, EC 4.2.1.35). Catalysed by 3-isopropylmalate/(R)-2-methylmalate dehydratase large subunit: leuC; 3-isopropylmalate/(R)-2-methylmalate dehydratase small subunit: leuD.
Step 3: 2-Methylmaleate => D-erythro-3-Methylmalate. 2-Methylmaleate + H2O <=> D-erythro-3-Methylmalate (R03898, EC 4.2.1.35). Catalysed by 3-isopropylmalate/(R)-2-methylmalate dehydratase large subunit: leuC; 3-isopropylmalate/(R)-2-methylmalate dehydratase small subunit: leuD.
Step 4: D-erythro-3-Methylmalate => 2-Oxobutanoate. 2-Oxobutanoate + CO2 + NADH + H+ <=> D-erythro-3-Methylmalate + NAD+ (R00994, EC 1.1.1.85). Catalysed by 3-isopropylmalate dehydrogenase: leuB.

Further reactions
L-Threonine => 2-Oxobutanoate. L-Threonine <=> 2-Oxobutanoate + Ammonia (R00996, EC 4.3.1.19). Catalysed by threonine dehydratase: ilvA (EKO29_19665).
3-Methyl-2-oxobutanoic acid <=> L-Valine. L-Valine + Pyruvate <=> 3-Methyl-2-oxobutanoic acid + L-Alanine (R01215, EC 2.6.1.66). Catalysed by alanine-synthesizing transaminase: EKO29_09145.
3-Methyl-2-oxobutanoic acid => L-Valine. L-Valine + H2O + NAD+ <=> 3-Methyl-2-oxobutanoic acid + Ammonia + NADH + H+ (R01434, EC 1.4.1.9). Catalysed by leucine dehydrogenase: EKO29_11460.
(S)-3-Methyl-2-oxopentanoic acid => L-Isoleucine. L-Isoleucine + NAD+ + H2O <=> (S)-3-Methyl-2-oxopentanoic acid + Ammonia + NADH + H+ (R02196, EC 1.4.1.9). Catalysed by leucine dehydrogenase: EKO29_11460.
L-Leucine <=> 4-Methyl-2-oxopentanoate. L-Leucine + H2O + NAD+ <=> 4-Methyl-2-oxopentanoate + Ammonia + NADH + H+ (R01088, EC 1.4.1.9). Catalysed by leucine dehydrogenase: EKO29_11460.
L-Leucine <=> 4-Methyl-2-oxopentanoate. L-Leucine + 2-Oxoglutarate <=> 4-Methyl-2-oxopentanoate + L-Glutamate (R01090, EC 2.6.1.42). Catalysed by branched-chain amino acid aminotransferase: EKO29_19675.

Name of this pathway: Valine, leucine and isoleucine biosynthesis - Colwellia sp. Arc7-635
KEGG pathway cov00290
Class: Metabolism > Amino acid metabolism

Modules complete in this genome
Leucine biosynthesis, 2-oxoisovalerate => 2-oxoisocaproate (M00432)
